A KEGG organism pathway
Organism: Pseudomonas ogarae F113 (Prokaryotes > Bacteria > other Gammaproteobacteria > Pseudomonas)
Genes are placed on KEGG's reference pathway by orthology. The organism may not use every step.

## Reaction sequence 1
1) Palmitoyl-CoA => trans-Hexadec-2-enoyl-CoA. Palmitoyl-CoA + FAD <=> trans-Hexadec-2-enoyl-CoA + FADH2 (R01279, EC 1.3.8.7, 1.3.8.8, 1.3.99.-). Catalysed by acyl-CoA dehydrogenase: pdtO (PSF113_2616), PSF113_3410, PSF113_3878; long-chain-acyl-CoA dehydrogenase: PSF113_3412, PSF113_4806; acyl-CoA dehydrogenase: PSF113_4174.
2) trans-Hexadec-2-enoyl-CoA <=> (S)-3-Hydroxyhexadecanoyl-CoA. (S)-3-Hydroxyhexadecanoyl-CoA <=> trans-Hexadec-2-enoyl-CoA + H2O (R04738, EC 4.2.1.17). Catalysed by enoyl-CoA hydratase: PSF113_2853; 3-hydroxyacyl-CoA dehydrogenase / enoyl-CoA hydratase / 3-hydroxybutyryl-CoA epimerase: PSF113_4100; 3-hydroxyacyl-CoA dehydrogenase / enoyl-CoA hydratase / 3-hydroxybutyryl-CoA epimerase / enoyl-CoA isomerase: faoA (PSF113_3988).
3) (S)-3-Hydroxyhexadecanoyl-CoA <=> 3-Oxopalmitoyl-CoA. (S)-3-Hydroxyhexadecanoyl-CoA + NAD+ <=> 3-Oxopalmitoyl-CoA + NADH + H+ (R04737, EC 1.1.1.35). Catalysed by 3-hydroxyacyl-CoA dehydrogenase / enoyl-CoA hydratase / 3-hydroxybutyryl-CoA epimerase: PSF113_4100; 3-hydroxyacyl-CoA dehydrogenase / enoyl-CoA hydratase / 3-hydroxybutyryl-CoA epimerase / enoyl-CoA isomerase: faoA; 3-hydroxyacyl-CoA dehydrogenase: PSF113_0293.
4) 3-Oxopalmitoyl-CoA <=> Tetradecanoyl-CoA + Acetyl-CoA. Tetradecanoyl-CoA + Acetyl-CoA <=> CoA + 3-Oxopalmitoyl-CoA (R03991, EC 2.3.1.16). Catalysed by acetyl-CoA acyltransferase: PSF113_1619, ditO (PSF113_3405), foaB (PSF113_3987).
5) Tetradecanoyl-CoA => trans-Tetradec-2-enoyl-CoA. Tetradecanoyl-CoA + FAD <=> trans-Tetradec-2-enoyl-CoA + FADH2 (R03990, EC 1.3.8.7, 1.3.8.8, 1.3.99.-). Catalysed by acyl-CoA dehydrogenase: pdtO, PSF113_3410, PSF113_3878; long-chain-acyl-CoA dehydrogenase: PSF113_3412, PSF113_4806; acyl-CoA dehydrogenase: PSF113_4174.
6) trans-Tetradec-2-enoyl-CoA <=> (S)-3-Hydroxytetradecanoyl-CoA. (S)-3-Hydroxytetradecanoyl-CoA <=> trans-Tetradec-2-enoyl-CoA + H2O (R04740, EC 4.2.1.17). Catalysed by enoyl-CoA hydratase: PSF113_2853; 3-hydroxyacyl-CoA dehydrogenase / enoyl-CoA hydratase / 3-hydroxybutyryl-CoA epimerase: PSF113_4100; 3-hydroxyacyl-CoA dehydrogenase / enoyl-CoA hydratase / 3-hydroxybutyryl-CoA epimerase / enoyl-CoA isomerase: faoA.
7) (S)-3-Hydroxytetradecanoyl-CoA <=> 3-Oxotetradecanoyl-CoA. (S)-3-Hydroxytetradecanoyl-CoA + NAD+ <=> 3-Oxotetradecanoyl-CoA + NADH (R04739, EC 1.1.1.35). Catalysed by 3-hydroxyacyl-CoA dehydrogenase / enoyl-CoA hydratase / 3-hydroxybutyryl-CoA epimerase: PSF113_4100; 3-hydroxyacyl-CoA dehydrogenase / enoyl-CoA hydratase / 3-hydroxybutyryl-CoA epimerase / enoyl-CoA isomerase: faoA; 3-hydroxyacyl-CoA dehydrogenase: PSF113_0293.
8) 3-Oxotetradecanoyl-CoA <=> Lauroyl-CoA + Acetyl-CoA. Lauroyl-CoA + Acetyl-CoA <=> CoA + 3-Oxotetradecanoyl-CoA (R03858, EC 2.3.1.16). Catalysed by acetyl-CoA acyltransferase: PSF113_1619, ditO, foaB.
9) Lauroyl-CoA => 2-trans-Dodecenoyl-CoA. Lauroyl-CoA + FAD <=> 2-trans-Dodecenoyl-CoA + FADH2 (R03857, EC 1.3.8.7, 1.3.8.8, 1.3.99.-). Catalysed by acyl-CoA dehydrogenase: pdtO, PSF113_3410, PSF113_3878; long-chain-acyl-CoA dehydrogenase: PSF113_3412, PSF113_4806; acyl-CoA dehydrogenase: PSF113_4174.
10) 2-trans-Dodecenoyl-CoA <=> (S)-3-Hydroxydodecanoyl-CoA. (S)-3-Hydroxydodecanoyl-CoA <=> 2-trans-Dodecenoyl-CoA + H2O (R04170, EC 4.2.1.17). Catalysed by enoyl-CoA hydratase: PSF113_2853; 3-hydroxyacyl-CoA dehydrogenase / enoyl-CoA hydratase / 3-hydroxybutyryl-CoA epimerase: PSF113_4100; 3-hydroxyacyl-CoA dehydrogenase / enoyl-CoA hydratase / 3-hydroxybutyryl-CoA epimerase / enoyl-CoA isomerase: faoA.
11) (S)-3-Hydroxydodecanoyl-CoA <=> 3-Oxododecanoyl-CoA. (S)-3-Hydroxydodecanoyl-CoA + NAD+ <=> 3-Oxododecanoyl-CoA + NADH + H+ (R04741, EC 1.1.1.35). Catalysed by 3-hydroxyacyl-CoA dehydrogenase / enoyl-CoA hydratase / 3-hydroxybutyryl-CoA epimerase: PSF113_4100; 3-hydroxyacyl-CoA dehydrogenase / enoyl-CoA hydratase / 3-hydroxybutyryl-CoA epimerase / enoyl-CoA isomerase: faoA; 3-hydroxyacyl-CoA dehydrogenase: PSF113_0293.
12) 3-Oxododecanoyl-CoA <=> Decanoyl-CoA + Acetyl-CoA. Decanoyl-CoA + Acetyl-CoA <=> CoA + 3-Oxododecanoyl-CoA (R04742, EC 2.3.1.16). Catalysed by acetyl-CoA acyltransferase: PSF113_1619, ditO, foaB.
13) Decanoyl-CoA => trans-Dec-2-enoyl-CoA. Decanoyl-CoA + FAD <=> trans-Dec-2-enoyl-CoA + FADH2 (R04754, EC 1.3.8.7, 1.3.8.8, 1.3.99.-). Catalysed by acyl-CoA dehydrogenase: pdtO, PSF113_3410, PSF113_3878; long-chain-acyl-CoA dehydrogenase: PSF113_3412, PSF113_4806; acyl-CoA dehydrogenase: PSF113_4174.
14) trans-Dec-2-enoyl-CoA <=> (S)-Hydroxydecanoyl-CoA. (S)-Hydroxydecanoyl-CoA <=> trans-Dec-2-enoyl-CoA + H2O (R04744, EC 4.2.1.17). Catalysed by enoyl-CoA hydratase: PSF113_2853; 3-hydroxyacyl-CoA dehydrogenase / enoyl-CoA hydratase / 3-hydroxybutyryl-CoA epimerase: PSF113_4100; 3-hydroxyacyl-CoA dehydrogenase / enoyl-CoA hydratase / 3-hydroxybutyryl-CoA epimerase / enoyl-CoA isomerase: faoA.
15) (S)-Hydroxydecanoyl-CoA <=> 3-Oxodecanoyl-CoA. (S)-Hydroxydecanoyl-CoA + NAD+ <=> 3-Oxodecanoyl-CoA + NADH + H+ (R04743, EC 1.1.1.35). Catalysed by 3-hydroxyacyl-CoA dehydrogenase: PSF113_0293.
16) 3-Oxodecanoyl-CoA <=> Octanoyl-CoA + Acetyl-CoA. Octanoyl-CoA + Acetyl-CoA <=> CoA + 3-Oxodecanoyl-CoA (R03778, EC 2.3.1.16). Catalysed by acetyl-CoA acyltransferase: PSF113_1619, ditO, foaB.
17) Octanoyl-CoA => trans-Oct-2-enoyl-CoA. Octanoyl-CoA + FAD <=> trans-Oct-2-enoyl-CoA + FADH2 (R03777, EC 1.3.8.7, 1.3.8.8, 1.3.99.-). Catalysed by acyl-CoA dehydrogenase: pdtO, PSF113_3410, PSF113_3878; long-chain-acyl-CoA dehydrogenase: PSF113_3412, PSF113_4806; acyl-CoA dehydrogenase: PSF113_4174.
18) trans-Oct-2-enoyl-CoA <=> (S)-3-Hydroxyoctanoyl-CoA. (S)-3-Hydroxyoctanoyl-CoA <=> trans-Oct-2-enoyl-CoA + H2O (R04746, EC 4.2.1.17). Catalysed by enoyl-CoA hydratase: PSF113_2853; 3-hydroxyacyl-CoA dehydrogenase / enoyl-CoA hydratase / 3-hydroxybutyryl-CoA epimerase: PSF113_4100; 3-hydroxyacyl-CoA dehydrogenase / enoyl-CoA hydratase / 3-hydroxybutyryl-CoA epimerase / enoyl-CoA isomerase: faoA.
19) (S)-3-Hydroxyoctanoyl-CoA <=> 3-Oxooctanoyl-CoA. (S)-3-Hydroxyoctanoyl-CoA + NAD+ <=> 3-Oxooctanoyl-CoA + NADH + H+ (R04745, EC 1.1.1.35). Catalysed by 3-hydroxyacyl-CoA dehydrogenase / enoyl-CoA hydratase / 3-hydroxybutyryl-CoA epimerase: PSF113_4100; 3-hydroxyacyl-CoA dehydrogenase / enoyl-CoA hydratase / 3-hydroxybutyryl-CoA epimerase / enoyl-CoA isomerase: faoA; 3-hydroxyacyl-CoA dehydrogenase: PSF113_0293.
20) 3-Oxooctanoyl-CoA <=> Hexanoyl-CoA + Acetyl-CoA. Hexanoyl-CoA + Acetyl-CoA <=> CoA + 3-Oxooctanoyl-CoA (R04747, EC 2.3.1.16). Catalysed by acetyl-CoA acyltransferase: PSF113_1619, ditO, foaB.
21) Hexanoyl-CoA => trans-Hex-2-enoyl-CoA. Hexanoyl-CoA + FAD <=> trans-Hex-2-enoyl-CoA + FADH2 (R04751, EC 1.3.8.1, 1.3.8.7, 1.3.8.8, 1.3.99.-). Catalysed by butyryl-CoA dehydrogenase: PSF113_2852; acyl-CoA dehydrogenase: pdtO, PSF113_3410, PSF113_3878; long-chain-acyl-CoA dehydrogenase: PSF113_3412, PSF113_4806; acyl-CoA dehydrogenase: PSF113_4174.
22) trans-Hex-2-enoyl-CoA <=> (S)-Hydroxyhexanoyl-CoA. (S)-Hydroxyhexanoyl-CoA <=> trans-Hex-2-enoyl-CoA + H2O (R04749, EC 4.2.1.17). Catalysed by enoyl-CoA hydratase: PSF113_2853; 3-hydroxyacyl-CoA dehydrogenase / enoyl-CoA hydratase / 3-hydroxybutyryl-CoA epimerase: PSF113_4100; 3-hydroxyacyl-CoA dehydrogenase / enoyl-CoA hydratase / 3-hydroxybutyryl-CoA epimerase / enoyl-CoA isomerase: faoA.
23) (S)-Hydroxyhexanoyl-CoA <=> 3-Oxohexanoyl-CoA. (S)-Hydroxyhexanoyl-CoA + NAD+ <=> 3-Oxohexanoyl-CoA + NADH + H+ (R04748, EC 1.1.1.35). Catalysed by 3-hydroxyacyl-CoA dehydrogenase / enoyl-CoA hydratase / 3-hydroxybutyryl-CoA epimerase: PSF113_4100; 3-hydroxyacyl-CoA dehydrogenase / enoyl-CoA hydratase / 3-hydroxybutyryl-CoA epimerase / enoyl-CoA isomerase: faoA; 3-hydroxyacyl-CoA dehydrogenase: PSF113_0293.
24) 3-Oxohexanoyl-CoA <=> Butanoyl-CoA + Acetyl-CoA. Acetyl-CoA + Butanoyl-CoA <=> CoA + 3-Oxohexanoyl-CoA (R01177, EC 2.3.1.16, 2.3.1.9). Catalysed by acetyl-CoA C-acetyltransferase: PSF113_0676, PSF113_2851, atoB (PSF113_3207), PSF113_3350, PSF113_3468, PSF113_4101; acetyl-CoA acyltransferase: PSF113_1619, ditO, foaB.
25) Butanoyl-CoA => Crotonoyl-CoA. Butanoyl-CoA + FAD <=> FADH2 + Crotonoyl-CoA (R01175, EC 1.3.8.1, 1.3.8.7, 1.3.99.-). Catalysed by butyryl-CoA dehydrogenase: PSF113_2852; acyl-CoA dehydrogenase: pdtO, PSF113_3410, PSF113_3878; acyl-CoA dehydrogenase: PSF113_4174.
26) Crotonoyl-CoA <=> (S)-3-Hydroxybutanoyl-CoA. (S)-3-Hydroxybutanoyl-CoA <=> Crotonoyl-CoA + H2O (R03026, EC 4.2.1.17). Catalysed by enoyl-CoA hydratase: PSF113_2853; 3-hydroxyacyl-CoA dehydrogenase / enoyl-CoA hydratase / 3-hydroxybutyryl-CoA epimerase: PSF113_4100; 3-hydroxyacyl-CoA dehydrogenase / enoyl-CoA hydratase / 3-hydroxybutyryl-CoA epimerase / enoyl-CoA isomerase: faoA.
27) (S)-3-Hydroxybutanoyl-CoA <=> Acetoacetyl-CoA. (S)-3-Hydroxybutanoyl-CoA + NAD+ <=> Acetoacetyl-CoA + NADH + H+ (R01975, EC 1.1.1.35). Catalysed by 3-hydroxyacyl-CoA dehydrogenase / enoyl-CoA hydratase / 3-hydroxybutyryl-CoA epimerase: PSF113_4100; 3-hydroxyacyl-CoA dehydrogenase / enoyl-CoA hydratase / 3-hydroxybutyryl-CoA epimerase / enoyl-CoA isomerase: faoA; 3-hydroxyacyl-CoA dehydrogenase: PSF113_0293.
28) Acetoacetyl-CoA <=> Acetyl-CoA. 2 Acetyl-CoA <=> CoA + Acetoacetyl-CoA (R00238, EC 2.3.1.16, 2.3.1.9). Catalysed by acetyl-CoA C-acetyltransferase: PSF113_0676, PSF113_2851, atoB, PSF113_3350, PSF113_3468, PSF113_4101; acetyl-CoA acyltransferase: PSF113_1619, ditO, foaB.

## Further reactions
Hexadecanoic acid <=> Palmitoyl-CoA. ATP + Hexadecanoic acid + CoA <=> AMP + Palmitoyl-CoA + Diphosphate (R01280, EC 6.2.1.3). Catalysed by long-chain-fatty-acid---CoA ligase: PSF113_1301, PSF113_1302, PSF113_3051.
(S)-3-Hydroxybutanoyl-CoA <=> (R)-3-Hydroxybutanoyl-CoA (R03276, EC 5.1.2.3). Catalysed by 3-hydroxyacyl-CoA dehydrogenase / enoyl-CoA hydratase / 3-hydroxybutyryl-CoA epimerase: PSF113_4100; 3-hydroxyacyl-CoA dehydrogenase / enoyl-CoA hydratase / 3-hydroxybutyryl-CoA epimerase / enoyl-CoA isomerase: faoA.
Glutaryl-CoA => Crotonoyl-CoA. Glutaryl-CoA + FAD <=> FADH2 + Crotonoyl-CoA + CO2 (R02487, EC 1.3.8.6). Catalysed by glutaryl-CoA dehydrogenase: gcdH (PSF113_0151).
cis,cis-3,6-Dodecadienoyl-CoA <=> trans,cis-Lauro-2,6-dienoyl-CoA (R04756, EC 5.3.3.8). Catalysed by 3-hydroxyacyl-CoA dehydrogenase / enoyl-CoA hydratase / 3-hydroxybutyryl-CoA epimerase / enoyl-CoA isomerase: faoA.
Primary alcohol <=> Aldehyde. Primary alcohol + NAD+ <=> Aldehyde + NADH + H+ (R00623, EC 1.1.1.1). Catalysed by S-(hydroxymethyl)glutathione dehydrogenase / alcohol dehydrogenase: PSF113_1157, adhC (PSF113_2110); alcohol dehydrogenase, propanol-preferring: PSF113_2064, PSF113_3106; alcohol dehydrogenase: PSF113_1372.
Aldehyde <=> Fatty acid. Aldehyde + NAD+ + H2O <=> Fatty acid + NADH + H+ (R00631, EC 1.2.1.3). Catalysed by aldehyde dehydrogenase (NAD+): PSF113_2092, PSF113_2231, PSF113_2572, pnpD (PSF113_3442).
Oxidized rubredoxin => Reduced rubredoxin. 2 Reduced rubredoxin + NAD+ + H+ <=> 2 Oxidized rubredoxin + NADH (R02000, EC 1.18.1.1, 1.18.1.3). Catalysed by 3-phenylpropionate/trans-cinnamate dioxygenase ferredoxin reductase component: ethA (PSF113_3383); rubredoxin---NAD+ reductase: rubB (PSF113_0127).

This pathway is Fatty acid degradation - Pseudomonas ogarae F113.
KEGG pathway pfe00071
Class: Metabolism > Lipid metabolism

## Modules complete in this genome
beta-Oxidation, acyl-CoA synthesis (M00086)
beta-Oxidation (M00087)
